Pathway: Arginine biosynthesis - Arthrobacter alpinus R3.8
KEGG pathway aaq00220
Organism: Arthrobacter alpinus R3.8 (Prokaryotes > Bacteria > Actinomycetota > Arthrobacter)
Derived from the reference map by orthology, which does not show that the pathway is active here.
Class: Metabolism > Amino acid metabolism

Ornithine biosynthesis, glutamate => ornithine (module M00028, complete in this genome)
1. L-Glutamate => N-Acetyl-L-glutamate. Acetyl-CoA + L-Glutamate <=> CoA + N-Acetyl-L-glutamate (R00259, EC 2.3.1.1). Catalysed by amino-acid N-acetyltransferase: AOC05_16360; glutamate N-acetyltransferase / amino-acid N-acetyltransferase: AOC05_04205; N-acetylglutamate synthase: AOC05_07615.
2. N-Acetyl-L-glutamate => N-Acetyl-L-glutamate 5-phosphate. ATP + N-Acetyl-L-glutamate <=> ADP + N-Acetyl-L-glutamate 5-phosphate (R02649, EC 2.7.2.8). Catalysed by acetylglutamate kinase: AOC05_04210.
3. N-Acetyl-L-glutamate 5-phosphate => N-Acetyl-L-glutamate 5-semialdehyde. N-Acetyl-L-glutamate 5-semialdehyde + Orthophosphate + NADP+ <=> N-Acetyl-L-glutamate 5-phosphate + NADPH + H+ (R03443, EC 1.2.1.38). Catalysed by N-acetyl-gamma-glutamyl-phosphate reductase: AOC05_04200.
4. N-Acetyl-L-glutamate 5-semialdehyde => N-Acetylornithine. N-Acetylornithine + 2-Oxoglutarate <=> N-Acetyl-L-glutamate 5-semialdehyde + L-Glutamate (R02283, EC 2.6.1.11). Catalysed by acetylornithine/N-succinyldiaminopimelate aminotransferase: argD (AOC05_04215).
5. N-Acetylornithine <=> L-Ornithine. N-Acetylornithine + L-Glutamate <=> L-Ornithine + N-Acetyl-L-glutamate (R02282, EC 2.3.1.35). Catalysed by glutamate N-acetyltransferase / amino-acid N-acetyltransferase: AOC05_04205.

Arginine biosynthesis, ornithine => arginine (module M00844, complete in this genome)
1. Carbamoyl phosphate + L-Ornithine => L-Citrulline. Carbamoyl phosphate + L-Ornithine <=> Orthophosphate + L-Citrulline (R01398, EC 2.1.3.3). Catalysed by ornithine carbamoyltransferase: AOC05_04220.
2. L-Citrulline + L-Aspartate => N-(L-Arginino)succinate. ATP + L-Citrulline + L-Aspartate <=> AMP + Diphosphate + N-(L-Arginino)succinate (R01954, EC 6.3.4.5). Catalysed by argininosuccinate synthase: AOC05_04230.
3. N-(L-Arginino)succinate => L-Arginine + Fumarate. N-(L-Arginino)succinate <=> Fumarate + L-Arginine (R01086, EC 4.3.2.1). Catalysed by argininosuccinate lyase: AOC05_04235.

Ornithine-ammonia cycle (module M00978, partly present)
1. Ammonia => L-Glutamine. ATP + L-Glutamate + Ammonia <=> ADP + Orthophosphate + L-Glutamine (R00253, EC 6.3.1.2). Catalysed by glutamine synthetase: AOC05_04790, AOC05_05115.
2. L-Glutamine => Carbamoyl phosphate. 2 ATP + L-Glutamine + HCO3- + H2O <=> 2 ADP + Orthophosphate + L-Glutamate + Carbamoyl phosphate (R00575, EC 6.3.5.5). Catalysed by carbamoyl-phosphate synthase large subunit: carB (AOC05_07495); carbamoyl-phosphate synthase small subunit: AOC05_07500.
3. Carbamoyl phosphate => L-Citrulline. Reaction R01398 (AOC05_04220), as in step 1 of module M00844.
4. L-Citrulline => N-(L-Arginino)succinate. Reaction R01954 (AOC05_04230), as in step 2 of module M00844.
5. N-(L-Arginino)succinate => L-Arginine. Reaction R01086 (AOC05_04235), as in step 3 of module M00844.
6. L-Arginine => CO2 + Ammonia. Reaction R13308. No gene is listed for this step.

Further reactions
* L-Glutamate <=> Ammonia. L-Glutamate + NAD+ + H2O <=> 2-Oxoglutarate + Ammonia + NADH + H+ (R00243, EC 1.4.1.2). Catalysed by glutamate dehydrogenase: AOC05_10855.
* Ammonia <=> Carbamoyl phosphate. ATP + Ammonia + HCO3- <=> ADP + Carbamoyl phosphate + H2O (R00150, EC 2.7.2.2). Catalysed by carbamate kinase: AOC05_08190.
* L-Glutamate <=> Ammonia. L-Glutamate + NADP+ + H2O <=> 2-Oxoglutarate + Ammonia + NADPH + H+ (R00248, EC 1.4.1.4). Catalysed by glutamate dehydrogenase (NADP+): AOC05_13970.
* L-Glutamine => Ammonia. L-Glutamine + H2O <=> L-Glutamate + Ammonia (R00256, EC 3.5.1.2, 6.3.5.5). Catalysed by glutaminase: AOC05_04805; carbamoyl-phosphate synthase large subunit: carB; carbamoyl-phosphate synthase small subunit: AOC05_07500; phosphoribosylformylglycinamidine synthase subunit PurQ / glutaminase: AOC05_16935.
* 2-Oxoglutarate => L-Glutamate. L-Alanine + 2-Oxoglutarate <=> Pyruvate + L-Glutamate (R00258, EC 2.6.1.2). Catalysed by alanine-synthesizing transaminase: AOC05_12030, AOC05_06405.
* 2-Oxoglutarate => L-Glutamate. L-Aspartate + 2-Oxoglutarate <=> Oxaloacetate + L-Glutamate (R00355, EC 2.6.1.1). Catalysed by aspartate aminotransferase: AOC05_12920.

Modules complete in this genome
* Ornithine biosynthesis, glutamate => ornithine (M00028)
* Arginine biosynthesis, ornithine => arginine (M00844)
